Pathway: Biosynthesis of secondary metabolites - Candidatus Babela massiliensis
KEGG pathway dpb01110
Organism: Candidatus Babela massiliensis (Prokaryotes > Bacteria > Bacteria incertae sedis > Babela)
Derived from the reference map by orthology, which does not show that the pathway is active here.
Only part of this genome's gene assignments is listed here.
Class: Pathway map

## Reactions
3-Methyl-2-oxobutanoic acid <=> L-Valine. L-Valine + 2-Oxoglutarate <=> 3-Methyl-2-oxobutanoic acid + L-Glutamate (R01214, EC 2.6.1.42). Catalysed by branched-chain amino acid aminotransferase: ilvE (BABL1_gene_595).
(S)-3-Methyl-2-oxopentanoic acid <=> L-Isoleucine. L-Isoleucine + 2-Oxoglutarate <=> (S)-3-Methyl-2-oxopentanoic acid + L-Glutamate (R02199, EC 2.6.1.42). Catalysed by branched-chain amino acid aminotransferase: ilvE.
L-Glutamate <=> L-Glutamyl-tRNA(Glu). tRNA(Glu) + L-Glutamate + ATP <=> L-Glutamyl-tRNA(Glu) + Diphosphate + AMP (R05578, EC 6.1.1.17). Catalysed by glutamyl-tRNA synthetase: gltX_2 (BABL1_gene_584), gltX_1 (BABL1_gene_649).
2-Phosphoglycolate <=> Glycolate. 2-Phosphoglycolate + H2O <=> Glycolate + Orthophosphate (R01334, EC 3.1.3.18). Catalysed by phosphoglycolate phosphatase: gph (BABL1_gene_100).
Glycine <=> L-Serine. 5,10-Methylenetetrahydrofolate + Glycine + H2O <=> Tetrahydrofolate + L-Serine (R00945, EC 2.1.2.1). Catalysed by glycine hydroxymethyltransferase: glyA (BABL1_gene_139).
D-Mannose 6-phosphate <=> D-Mannose 1-phosphate (R01818, EC 5.4.2.8). Catalysed by phosphomannomutase / phosphoglucomutase: algC (BABL1_gene_722).
Anthraniloyl-CoA <=> 2-Methylquinolin-4-ol. Anthraniloyl-CoA + 2 Malonyl-CoA <=> 2-Methylquinolin-4-ol + 3 CO2 + 3 CoA (R12049, EC 2.3.1.-). Catalysed by acyl carrier protein: acpP (BABL1_gene_586).
Ammonia <=> L-Glutamine. ATP + L-Glutamate + Ammonia <=> ADP + Orthophosphate + L-Glutamine (R00253, EC 6.3.1.2). Catalysed by glutamine synthetase: glnA2 (BABL1_gene_238).
Acyl-carrier protein + Malonyl-CoA <=> Malonyl-[acyl-carrier protein]. Malonyl-CoA + Acyl-carrier protein <=> CoA + Malonyl-[acyl-carrier protein] (R01626, EC 2.3.1.39). Catalysed by [acyl-carrier-protein] S-malonyltransferase: fenF (BABL1_gene_585).
cis-beta-D-Glucosyl-2-hydroxycinnamate <=> cis-2-Hydroxycinnamate. cis-beta-D-Glucosyl-2-hydroxycinnamate + H2O <=> cis-2-Hydroxycinnamate + D-Glucose (R04998, EC 3.2.1.21). Catalysed by beta-glucosidase: bglB (BABL1_gene_729), bglA (BABL1_gene_731).
Malonyl-CoA <=> Dodecanoyl-[acyl-carrier protein]. Malonyl-CoA + Acetyl-CoA <=> Dodecanoyl-[acyl-carrier protein] (R11671). Catalysed by [acyl-carrier-protein] S-malonyltransferase: fenF.
Dimethylallyl diphosphate <=> tRNA containing 6-isopentenyladenosine. Dimethylallyl diphosphate + tRNA adenine <=> Diphosphate + tRNA containing 6-isopentenyladenosine (R01122, EC 2.5.1.75). Catalysed by tRNA dimethylallyltransferase: miaA (BABL1_gene_956).
2-Oxo-5-methylthiopentanoic acid <=> Homomethionine. 2-Oxo-5-methylthiopentanoic acid + L-Amino acid <=> Homomethionine + 2-Oxo acid (R08622, EC 2.6.1.-). Catalysed by branched-chain amino acid aminotransferase: ilvE.
2-Phospho-D-glycerate <=> Phosphoenolpyruvate. 2-Phospho-D-glycerate <=> Phosphoenolpyruvate + H2O (R00658, EC 4.2.1.11). Catalysed by enolase 1/2/3: eno (BABL1_gene_313).
Phosphatidate <=> CDP-diacylglycerol. CTP + Phosphatidate <=> Diphosphate + CDP-diacylglycerol (R01799, EC 2.7.7.41). Catalysed by phosphatidate cytidylyltransferase: cdsA (BABL1_gene_377).
ADP <=> ATP. ATP + NDP <=> ADP + Nucleoside triphosphate (R00331, EC 2.7.4.6). Catalysed by nucleoside-diphosphate kinase: ndk_1 (BABL1_gene_5), ndk_2 (BABL1_gene_6).
sn-Glycerol 3-phosphate <=> Glycerone phosphate. sn-Glycerol 3-phosphate + NAD+ <=> Glycerone phosphate + NADH + H+ (R00842, EC 1.1.1.94). Catalysed by glycerol-3-phosphate dehydrogenase (NAD(P)+): gpsA (BABL1_gene_631).
sn-Glycerol 3-phosphate <=> Glycerone phosphate. sn-Glycerol 3-phosphate + NADP+ <=> Glycerone phosphate + NADPH + H+ (R00844, EC 1.1.1.94). Catalysed by glycerol-3-phosphate dehydrogenase (NAD(P)+): gpsA.
D-Glyceraldehyde 3-phosphate <=> Glycerone phosphate (R01015, EC 5.3.1.1). Catalysed by triosephosphate isomerase (TIM): pgk_tpi (BABL1_gene_227).
D-Glucose 1-phosphate <=> alpha-D-Glucose 6-phosphate (R00959, EC 5.4.2.2). Catalysed by phosphomannomutase / phosphoglucomutase: algC.
alpha-D-Glucose 6-phosphate <=> beta-D-Glucose 6-phosphate (R02739, EC 5.3.1.9). Catalysed by glucose-6-phosphate isomerase: pgi (BABL1_gene_430).
alpha-D-Glucose 6-phosphate <=> beta-D-Fructose 6-phosphate (R02740, EC 5.3.1.9). Catalysed by glucose-6-phosphate isomerase: pgi.
alpha-D-Glucose 6-phosphate <=> D-Fructose 6-phosphate (R13199, EC 5.3.1.9). Catalysed by glucose-6-phosphate isomerase: pgi.
D-Glucose 1-phosphate <=> D-Glucose 6-phosphate (R08639, EC 5.4.2.2). Catalysed by phosphomannomutase / phosphoglucomutase: algC.
D-Glucose 6-phosphate <=> D-Fructose 6-phosphate (R00771, EC 5.3.1.9). Catalysed by glucose-6-phosphate isomerase: pgi.
AMP <=> ADP. ATP + AMP <=> 2 ADP (R00127, EC 2.7.4.3). Catalysed by adenylate kinase: adk (BABL1_gene_526).
Sulfate <=> Adenylyl sulfate. ATP + Sulfate <=> Diphosphate + Adenylyl sulfate (R00529, EC 2.7.7.4). Catalysed by sulfate adenylyltransferase: sat_cysC (BABL1_gene_260).
L-Leucine <=> 4-Methyl-2-oxopentanoate. L-Leucine + 2-Oxoglutarate <=> 4-Methyl-2-oxopentanoate + L-Glutamate (R01090, EC 2.6.1.42). Catalysed by branched-chain amino acid aminotransferase: ilvE.
Apo-[acyl-carrier protein] <=> Acyl-carrier protein. CoA + Apo-[acyl-carrier protein] <=> Adenosine 3',5'-bisphosphate + Acyl-carrier protein (R01625, EC 2.7.8.7). Catalysed by holo-[acyl-carrier protein] synthase: acpS (BABL1_gene_276).
Prunasin <=> Mandelonitrile. Prunasin + H2O <=> Mandelonitrile + D-Glucose (R02558, EC 3.2.1.21). Catalysed by beta-glucosidase: bglB, bglA.
Prunasin <=> Amygdalin. Prunasin + D-Glucose <=> Amygdalin + H2O (R02985, EC 3.2.1.21). Catalysed by beta-glucosidase: bglB, bglA.
UDP-glucose <=> D-Glucose 1-phosphate. UTP + D-Glucose 1-phosphate <=> Diphosphate + UDP-glucose (R00289, EC 2.7.7.9). Catalysed by UTP--glucose-1-phosphate uridylyltransferase: gtaB (BABL1_gene_763).
